One subsystem of Nostoc-punctiforme (paromita98/RECONSTRUCTION-OF-GENOME-SCALE-METABOLIC-MODEL), a genome-scale metabolic model of Nostoc punctiforme: 11 reactions and 8 genes.

reaction | equation | compartment | EC | gene rule | PMID
pyruvate:NAD+ 2-oxidoreductase (CoA-acetylating) | Pyruvate + NAD + CoA → CO2 + NADH + Acetyl-CoA | cytosol | 1.8.1.4, 1.6.4.3 | NC_010628_1_2422876_2421491 or NC_010628_1_4363140_4361776 or NC_010628_1_5243916_5242528 | -
acetyl-CoA:enzyme N6-(dihydrolipoyl)lysine S-acetyltransferase | Acetyl-CoA + Dihydrolipoamide ⇌ CoA + S-Acetyldihydrolipoamide | cytosol | 2.3.1.12 | - | -
2-(alpha-Hydroxyethyl)thiamine diphosphate:lipoamide | 2-Hydroxyethyl-ThPP + Lipoamide ⇌ TPP + S-Acetyldihydrolipoamide | cytosol | 1.2.4.1 | - | -
pyruvate:thiamin diphosphate acetaldehydetransferase (decarboxylating) | H+ + Pyruvate + TPP → CO2 + 2-Hydroxyethyl-ThPP | cytosol | 2.2.1.6, 4.1.3.18 | NC_010628_1_2128811_2127060 or NC_010628_1_5748961_5747357 or NC_010628_1_2590894_2592600 | -
glycine synthase | NAD + Glycine + Tetrahydrofolate → CO2 + NH3 + NADH + 5-10-Methylenetetrahydrofolate | cytosol | 1.4.4.2 | NC_010628_1_4728833_4725978 or NC_010628_1_2422876_2421491 or NC_010628_1_4363140_4361776 or NC_010628_1_4730701_4729619 or NC_010628_1_5243916_5242528 | -
Dihydrolipoamide:NAD+ oxidoreductase | NAD + Dihydrolipoamide ⇌ H+ + NADH + Lipoamide | cytosol | 1.8.1.4, 1.6.4.3 | NC_010628_1_2422876_2421491 or NC_010628_1_4363140_4361776 or NC_010628_1_5243916_5242528 | -
pyruvate:[dihydrolipoyllysine-residue acetyltransferase]-lipoyllysine 2-oxidoreductase (decarboxylating, acceptor-acetylating) | H+ + Pyruvate + Lipoamide → CO2 + S-Acetyldihydrolipoamide | cytosol | 1.2.4.1 | - | -
2-oxoadipate dehydrogenase complex | H+ + NAD + CoA + 2-Oxoadipate → CO2 + NADH + Glutaryl-CoA | cytosol | 1.8.1.4, 1.6.4.3 | NC_010628_1_2422876_2421491 or NC_010628_1_4363140_4361776 or NC_010628_1_5243916_5242528 | -
dihydrolipoylprotein:NAD+ oxidoreductase | NAD + Dihydrolipolprotein ⇌ H+ + NADH + Lipoylprotein | cytosol | 1.8.1.4, 1.6.4.3 | NC_010628_1_2422876_2421491 or NC_010628_1_4363140_4361776 or NC_010628_1_5243916_5242528 | -
2-Oxoglutarate dehydrogenase complex | NAD + 2-Oxoglutarate + CoA → CO2 + NADH + Succinyl-CoA | cytosol | 1.8.1.4, 1.6.4.3 | NC_010628_1_2422876_2421491 or NC_010628_1_4363140_4361776 or NC_010628_1_5243916_5242528 | -
enzyme N6-(dihydrolipoyl)lysine:NAD+ oxidoreductase | NAD + Dihydrolipoamide-E ⇌ H+ + NADH + Enzyme N6-(lipoyl)lysine | cytosol | 1.8.1.4, 1.6.4.3 | NC_010628_1_2422876_2421491 or NC_010628_1_4363140_4361776 or NC_010628_1_5243916_5242528 | -

Subsystem: pyruvate decarboxylation to acetyl CoA